Sulfur metabolism in an organism or community that the file does not name
Subsystem of allOutput (diCenzo-GC/S_meliloti_pSymA_swapping), a genome-scale metabolic model of an organism or community that the file does not name. It holds 3 reactions and 3 genes.
The model file names no subsystems; reactions are grouped by the subsystem or pathway that their identifiers have in BiGG, VMH, KEGG or MetaCyc, so a group may be only a fragment of its pathway.

1. hydrogen-sulfide:NADP+ oxidoreductase, EC 1.8.1.2, 1.8.2.2
   3 NADP + 3 H2O + H2S <-> 3 NADPH + 4 H+ + Sulfite  (cytosol)
   Genes: smc02124 and unknown gene

2. Sulfite:oxygen oxidoreductase, EC 1.8.3.1
   H2O + O2 + Sulfite <-> H+ + H2O2 + Sulfate  (cytosol)
   Genes: smc04049 or smc04049

3. adenosine 3',5'-bisphosphate,sulfite:oxidized-thioredoxin oxidoreductase, EC 1.8.4.8
   3-phosphoadenylylsulfate + trdrd -> Adenosine 3-5-bisphosphate + Sulfite + trdox  (cytosol)
   Genes: (smc00092 and smc00092) or ((smc00092 and smc00092))